ecModel (SysBioChalmers/EnzymeConstrained_humanModels): Transport (part 73 of 114)
Organism: Homo sapiens
21726 reactions and 2353 genes.
The model file names no subsystems; reactions are grouped by the subsystem or pathway that their identifiers have in BiGG, VMH, KEGG or MetaCyc, so a group may be only a fragment of its pathway.

reaction | equation | compartment | EC | gene rule | PMID
HMR_0424No11: (No11) | 4.62963e-05 prot_P51161 [extracellular] + pmet_HMR_0424 [extracellular] -> (4Z,7Z,10Z,13Z,16Z)-DPA [cytosol] | several | - | FABP6 | -
HMR_0424No12: (No12) | 4.62963e-05 prot_P15090 [extracellular] + pmet_HMR_0424 [extracellular] -> (4Z,7Z,10Z,13Z,16Z)-DPA [cytosol] | several | - | FABP4 | -
HMR_0424No13: (No13) | 4.62963e-05 prot_A6NFH5 [extracellular] + pmet_HMR_0424 [extracellular] -> (4Z,7Z,10Z,13Z,16Z)-DPA [cytosol] | several | - | FABP12 | -
HMR_0424No14: (No14) | 4.62963e-05 prot_Q0Z7S8 [extracellular] + pmet_HMR_0424 [extracellular] -> (4Z,7Z,10Z,13Z,16Z)-DPA [cytosol] | several | - | FABP9 | -
HMR_0428No1: (No1) | 4.62963e-05 prot_Q9Y2P4 [extracellular] + pmet_HMR_0428 [extracellular] -> (11Z,14Z)-eicosadienoic acid [cytosol] | several | - | SLC27A6 | -
HMR_0428No2: (No2) | 4.62963e-05 prot_P05413 [extracellular] + pmet_HMR_0428 [extracellular] -> (11Z,14Z)-eicosadienoic acid [cytosol] | several | - | FABP3 | -
HMR_0428No3: (No3) | 4.62963e-05 prot_Q6PCB7 [extracellular] + pmet_HMR_0428 [extracellular] -> (11Z,14Z)-eicosadienoic acid [cytosol] | several | - | SLC27A1 | -
HMR_0428No4: (No4) | 4.62963e-05 prot_P16671 [extracellular] + pmet_HMR_0428 [extracellular] -> (11Z,14Z)-eicosadienoic acid [cytosol] | several | - | CD36 | -
HMR_0428No5: (No5) | 4.62963e-05 prot_Q5K4L6 [extracellular] + pmet_HMR_0428 [extracellular] -> (11Z,14Z)-eicosadienoic acid [cytosol] | several | - | SLC27A3 | -
HMR_0428No6: (No6) | 4.62963e-05 prot_P12104 [extracellular] + pmet_HMR_0428 [extracellular] -> (11Z,14Z)-eicosadienoic acid [cytosol] | several | - | FABP2 | -
HMR_0428No7: (No7) | 4.62963e-05 prot_P07148 [extracellular] + pmet_HMR_0428 [extracellular] -> (11Z,14Z)-eicosadienoic acid [cytosol] | several | - | FABP1 | -
HMR_0428No8: (No8) | 4.62963e-05 prot_O15540 [extracellular] + pmet_HMR_0428 [extracellular] -> (11Z,14Z)-eicosadienoic acid [cytosol] | several | - | FABP7 | -
HMR_0428No9: (No9) | 4.62963e-05 prot_Q01469 [extracellular] + pmet_HMR_0428 [extracellular] -> (11Z,14Z)-eicosadienoic acid [cytosol] | several | - | FABP5 | -
HMR_0428No10: (No10) | 4.62963e-05 prot_Q6P1M0 [extracellular] + pmet_HMR_0428 [extracellular] -> (11Z,14Z)-eicosadienoic acid [cytosol] | several | - | SLC27A4 | -
HMR_0428No11: (No11) | 4.62963e-05 prot_P51161 [extracellular] + pmet_HMR_0428 [extracellular] -> (11Z,14Z)-eicosadienoic acid [cytosol] | several | - | FABP6 | -
HMR_0428No12: (No12) | 4.62963e-05 prot_P15090 [extracellular] + pmet_HMR_0428 [extracellular] -> (11Z,14Z)-eicosadienoic acid [cytosol] | several | - | FABP4 | -
HMR_0428No13: (No13) | 4.62963e-05 prot_A6NFH5 [extracellular] + pmet_HMR_0428 [extracellular] -> (11Z,14Z)-eicosadienoic acid [cytosol] | several | - | FABP12 | -
HMR_0428No14: (No14) | 4.62963e-05 prot_Q0Z7S8 [extracellular] + pmet_HMR_0428 [extracellular] -> (11Z,14Z)-eicosadienoic acid [cytosol] | several | - | FABP9 | -
HMR_0436No1: (No1) | 4.62963e-05 prot_Q9Y2P4 [extracellular] + pmet_HMR_0436 [extracellular] -> 10,13,16-docosatriynoic acid [cytosol] | several | - | SLC27A6 | -
HMR_0436No2: (No2) | 4.62963e-05 prot_P05413 [extracellular] + pmet_HMR_0436 [extracellular] -> 10,13,16-docosatriynoic acid [cytosol] | several | - | FABP3 | -
HMR_0436No3: (No3) | 4.62963e-05 prot_Q6PCB7 [extracellular] + pmet_HMR_0436 [extracellular] -> 10,13,16-docosatriynoic acid [cytosol] | several | - | SLC27A1 | -
HMR_0436No4: (No4) | 4.62963e-05 prot_P16671 [extracellular] + pmet_HMR_0436 [extracellular] -> 10,13,16-docosatriynoic acid [cytosol] | several | - | CD36 | -
HMR_0436No5: (No5) | 4.62963e-05 prot_Q5K4L6 [extracellular] + pmet_HMR_0436 [extracellular] -> 10,13,16-docosatriynoic acid [cytosol] | several | - | SLC27A3 | -
HMR_0436No6: (No6) | 4.62963e-05 prot_P12104 [extracellular] + pmet_HMR_0436 [extracellular] -> 10,13,16-docosatriynoic acid [cytosol] | several | - | FABP2 | -
HMR_0436No7: (No7) | 4.62963e-05 prot_P07148 [extracellular] + pmet_HMR_0436 [extracellular] -> 10,13,16-docosatriynoic acid [cytosol] | several | - | FABP1 | -
HMR_0436No8: (No8) | 4.62963e-05 prot_O15540 [extracellular] + pmet_HMR_0436 [extracellular] -> 10,13,16-docosatriynoic acid [cytosol] | several | - | FABP7 | -
HMR_0436No9: (No9) | 4.62963e-05 prot_Q01469 [extracellular] + pmet_HMR_0436 [extracellular] -> 10,13,16-docosatriynoic acid [cytosol] | several | - | FABP5 | -
HMR_0436No10: (No10) | 4.62963e-05 prot_Q6P1M0 [extracellular] + pmet_HMR_0436 [extracellular] -> 10,13,16-docosatriynoic acid [cytosol] | several | - | SLC27A4 | -
HMR_0436No11: (No11) | 4.62963e-05 prot_P51161 [extracellular] + pmet_HMR_0436 [extracellular] -> 10,13,16-docosatriynoic acid [cytosol] | several | - | FABP6 | -
HMR_0436No12: (No12) | 4.62963e-05 prot_P15090 [extracellular] + pmet_HMR_0436 [extracellular] -> 10,13,16-docosatriynoic acid [cytosol] | several | - | FABP4 | -
HMR_0436No13: (No13) | 4.62963e-05 prot_A6NFH5 [extracellular] + pmet_HMR_0436 [extracellular] -> 10,13,16-docosatriynoic acid [cytosol] | several | - | FABP12 | -
HMR_0436No14: (No14) | 4.62963e-05 prot_Q0Z7S8 [extracellular] + pmet_HMR_0436 [extracellular] -> 10,13,16-docosatriynoic acid [cytosol] | several | - | FABP9 | -
HMR_0476No1: (No1) | 9.4162e-05 prot_P21439 [extracellular] + pmet_HMR_0476 [cytosol] -> ADP [cytosol] + PC-LD pool [extracellular] + Pi [cytosol] | several | - | ABCB4 | -
HMR_0476No2: (No2) | 9.4162e-05 prot_O95477 [extracellular] + pmet_HMR_0476 [cytosol] -> ADP [cytosol] + PC-LD pool [extracellular] + Pi [cytosol] | several | - | ABCA1 | -
HMR_5295No1: (No1) | 9.25926e-05 prot_P50993 [extracellular] + pmet_HMR_5295 [cytosol] -> ADP [cytosol] + K+ [cytosol] + Na+ [extracellular] + Pi [cytosol] | several | - | ATP1A2 | -
HMR_5295No2: (No2) | 9.25926e-05 prot_P13637 [extracellular] + pmet_HMR_5295 [cytosol] -> ADP [cytosol] + K+ [cytosol] + Na+ [extracellular] + Pi [cytosol] | several | - | ATP1A3 | -
HMR_5295No3: (No3) | 9.25926e-05 prot_P14415 [extracellular] + pmet_HMR_5295 [cytosol] -> ADP [cytosol] + K+ [cytosol] + Na+ [extracellular] + Pi [cytosol] | several | - | ATP1B2 | -
HMR_5295No4: (No4) | 9.25926e-05 prot_Q13733 [extracellular] + pmet_HMR_5295 [cytosol] -> ADP [cytosol] + K+ [cytosol] + Na+ [extracellular] + Pi [cytosol] | several | - | ATP1A4 | -
HMR_5295No5: (No5) | 9.25926e-05 prot_P05023 [extracellular] + pmet_HMR_5295 [cytosol] -> ADP [cytosol] + K+ [cytosol] + Na+ [extracellular] + Pi [cytosol] | several | - | ATP1A1 | -
HMR_5429No1: (No1) | 0.000185185 prot_P50993 [extracellular] + pmet_HMR_5429 [cytosol] -> ADP [cytosol] + 2 K+ [cytosol] + 3 Na+ [extracellular] + Pi [cytosol] | several | - | ATP1A2 | -
HMR_5429No2: (No2) | 0.000185185 prot_P13637 [extracellular] + pmet_HMR_5429 [cytosol] -> ADP [cytosol] + 2 K+ [cytosol] + 3 Na+ [extracellular] + Pi [cytosol] | several | - | ATP1A3 | -
HMR_5429No3: (No3) | 0.000185185 prot_Q13733 [extracellular] + pmet_HMR_5429 [cytosol] -> ADP [cytosol] + 2 K+ [cytosol] + 3 Na+ [extracellular] + Pi [cytosol] | several | - | ATP1A4 | -
HMR_5429No4: (No4) | 0.000185185 prot_P05026 [extracellular] + pmet_HMR_5429 [cytosol] -> ADP [cytosol] + 2 K+ [cytosol] + 3 Na+ [extracellular] + Pi [cytosol] | several | - | ATP1B1 | -
HMR_5429No5: (No5) | 0.000185185 prot_P05023 [extracellular] + pmet_HMR_5429 [cytosol] -> ADP [cytosol] + 2 K+ [cytosol] + 3 Na+ [extracellular] + Pi [cytosol] | several | - | ATP1A1 | -
HMR_6512No1: (No1) | 1.25125e-05 prot_P42285 [extracellular] + pmet_HMR_6512 [cytosol] -> FAD [extracellular] | several | - | MTREX | -
HMR_6512No2: (No2) | 1.54321e-05 prot_Q9NRX4 [extracellular] + pmet_HMR_6512 [cytosol] -> FAD [extracellular] | several | - | PHPT1 | -
HMR_6512No3: (No3) | 2.86074e-07 prot_Q13613 [extracellular] + pmet_HMR_6512 [cytosol] -> FAD [extracellular] | several | - | MTMR1 | -
HMR_6512No4: (No4) | 7.84683e-07 prot_O14494 [extracellular] + pmet_HMR_6512 [cytosol] -> FAD [extracellular] | several | - | PLPP1 | -
HMR_6512No5: (No5) | pmet_HMR_6512 [cytosol] + 0.00308642 prot_Q96Q11 [extracellular] -> FAD [extracellular] | several | - | TRNT1 | -
HMR_6512No6: (No6) | 2.86074e-07 prot_Q13614 [extracellular] + pmet_HMR_6512 [cytosol] -> FAD [extracellular] | several | - | MTMR2 | -
HMR_6512No7: (No7) | 2.86074e-07 prot_Q9BX95 [extracellular] + pmet_HMR_6512 [cytosol] -> FAD [extracellular] | several | - | SGPP1 | -
HMR_6512No8: (No8) | 2.86074e-07 prot_Q9Y217 [extracellular] + pmet_HMR_6512 [cytosol] -> FAD [extracellular] | several | - | MTMR6 | -
HMR_6512No9: (No9) | 7.84683e-07 prot_O43688 [extracellular] + pmet_HMR_6512 [cytosol] -> FAD [extracellular] | several | - | PLPP2 | -
HMR_6512No10: (No10) | 7.84683e-07 prot_O14495 [extracellular] + pmet_HMR_6512 [cytosol] -> FAD [extracellular] | several | - | PLPP3 | -
HMR_6512No11: (No11) | 2.86074e-07 prot_Q8IWX5 [extracellular] + pmet_HMR_6512 [cytosol] -> FAD [extracellular] | several | - | SGPP2 | -
HMR_7568No1: (No1) | pmet_HMR_7568 [cytosol] + 4027.52 prot_O00219 [extracellular] -> hyaluronan biosynthesis, precursor 1 [extracellular] + 2 UDP [cytosol] | several | - | HAS3 | -
HMR_7568No2: (No2) | pmet_HMR_7568 [cytosol] + 4027.52 prot_Q92839 [extracellular] -> hyaluronan biosynthesis, precursor 1 [extracellular] + 2 UDP [cytosol] | several | - | HAS1 | -
HMR_7568No3: (No3) | pmet_HMR_7568 [cytosol] + 4027.52 prot_Q92819 [extracellular] -> hyaluronan biosynthesis, precursor 1 [extracellular] + 2 UDP [cytosol] | several | - | HAS2 | -
HMR_7569No1: (No1) | 4027.52 prot_O00219 [extracellular] + pmet_HMR_7569 [extracellular] -> hyaluronate [extracellular] + 2 UDP [cytosol] | several | - | HAS3 | -
HMR_7569No2: (No2) | 4027.52 prot_Q92839 [extracellular] + pmet_HMR_7569 [extracellular] -> hyaluronate [extracellular] + 2 UDP [cytosol] | several | - | HAS1 | -
HMR_7569No3: (No3) | 4027.52 prot_Q92819 [extracellular] + pmet_HMR_7569 [extracellular] -> hyaluronate [extracellular] + 2 UDP [cytosol] | several | - | HAS2 | -
HMR_7629No1: (No1) | 2.13675e-06 prot_P98194 [extracellular] + pmet_HMR_7629 [cytosol] -> ADP [cytosol] + 2 Ca2+ [extracellular] + Pi [cytosol] | several | - | ATP2C1 | -
HMR_7629No2: (No2) | 2.13675e-06 prot_P23634 [extracellular] + pmet_HMR_7629 [cytosol] -> ADP [cytosol] + 2 Ca2+ [extracellular] + Pi [cytosol] | several | - | ATP2B4 | -
HMR_7629No3: (No3) | 2.13675e-06 prot_O75185 [extracellular] + pmet_HMR_7629 [cytosol] -> ADP [cytosol] + 2 Ca2+ [extracellular] + Pi [cytosol] | several | - | ATP2C2 | -
HMR_7629No4: (No4) | 2.13675e-06 prot_Q16720 [extracellular] + pmet_HMR_7629 [cytosol] -> ADP [cytosol] + 2 Ca2+ [extracellular] + Pi [cytosol] | several | - | ATP2B3 | -
HMR_7629No5: (No5) | 2.13675e-06 prot_P20020 [extracellular] + pmet_HMR_7629 [cytosol] -> ADP [cytosol] + 2 Ca2+ [extracellular] + Pi [cytosol] | several | - | ATP2B1 | -
HMR_7629No6: (No6) | 2.13675e-06 prot_Q93084 [extracellular] + pmet_HMR_7629 [cytosol] -> ADP [cytosol] + 2 Ca2+ [extracellular] + Pi [cytosol] | several | - | ATP2A3 | -
HMR_7629No7: (No7) | 2.13675e-06 prot_Q01814 [extracellular] + pmet_HMR_7629 [cytosol] -> ADP [cytosol] + 2 Ca2+ [extracellular] + Pi [cytosol] | several | - | ATP2B2 | -
HMR_7629No8: (No8) | 2.13675e-06 prot_P16615 [extracellular] + pmet_HMR_7629 [cytosol] -> ADP [cytosol] + 2 Ca2+ [extracellular] + Pi [cytosol] | several | - | ATP2A2 | -
HMR_7629No9: (No9) | 2.13675e-06 prot_O14983 [extracellular] + pmet_HMR_7629 [cytosol] -> ADP [cytosol] + 2 Ca2+ [extracellular] + Pi [cytosol] | several | - | ATP2A1 | -
HMR_8892No1: (No1) | 0.000211573 prot_P54707 [extracellular] + pmet_HMR_8892 [cytosol] -> ADP [cytosol] + K+ [cytosol] + Pi [cytosol] | several | - | ATP12A | -
HMR_8892No2: (No2) | 0.000211573 prot_P20648 [extracellular] + pmet_HMR_8892 [cytosol] -> ADP [cytosol] + K+ [cytosol] + Pi [cytosol] | several | - | ATP4A | -
HMR_8892No3: (No3) | 0.000211573 prot_P51164 [extracellular] + pmet_HMR_8892 [cytosol] -> ADP [cytosol] + K+ [cytosol] + Pi [cytosol] | several | - | ATP4B | -
HMR_8939No1: (No1) | 0.0106838 prot_Q9Y2P4 [extracellular] + pmet_HMR_8939 [extracellular] -> Na+ [cytosol] + palmitate [cytosol] | several | - | SLC27A6 | -
HMR_8939No2: (No2) | 0.0106838 prot_Q6PCB7 [extracellular] + pmet_HMR_8939 [extracellular] -> Na+ [cytosol] + palmitate [cytosol] | several | - | SLC27A1 | -
HMR_8939No3: (No3) | 0.0106838 prot_Q5K4L6 [extracellular] + pmet_HMR_8939 [extracellular] -> Na+ [cytosol] + palmitate [cytosol] | several | - | SLC27A3 | -
HMR_8939No4: (No4) | 0.0106838 prot_Q6P1M0 [extracellular] + pmet_HMR_8939 [extracellular] -> Na+ [cytosol] + palmitate [cytosol] | several | - | SLC27A4 | -
HMR_8940No1: (No1) | 4.62963e-05 prot_Q9Y2P4 [extracellular] + pmet_HMR_8940 [extracellular] -> Na+ [cytosol] + oleate [cytosol] | several | - | SLC27A6 | -
HMR_8940No2: (No2) | 4.62963e-05 prot_Q6PCB7 [extracellular] + pmet_HMR_8940 [extracellular] -> Na+ [cytosol] + oleate [cytosol] | several | - | SLC27A1 | -
HMR_8940No3: (No3) | 4.62963e-05 prot_Q5K4L6 [extracellular] + pmet_HMR_8940 [extracellular] -> Na+ [cytosol] + oleate [cytosol] | several | - | SLC27A3 | -
HMR_8940No4: (No4) | 4.62963e-05 prot_Q6P1M0 [extracellular] + pmet_HMR_8940 [extracellular] -> Na+ [cytosol] + oleate [cytosol] | several | - | SLC27A4 | -
HMR_8941No1: (No1) | 0.00448029 prot_Q9Y2P4 [extracellular] + pmet_HMR_8941 [extracellular] -> Na+ [cytosol] + stearate [cytosol] | several | - | SLC27A6 | -
HMR_8941No2: (No2) | 0.00448029 prot_Q6PCB7 [extracellular] + pmet_HMR_8941 [extracellular] -> Na+ [cytosol] + stearate [cytosol] | several | - | SLC27A1 | -
HMR_8941No3: (No3) | 0.00448029 prot_Q5K4L6 [extracellular] + pmet_HMR_8941 [extracellular] -> Na+ [cytosol] + stearate [cytosol] | several | - | SLC27A3 | -
HMR_8941No4: (No4) | 0.00448029 prot_Q6P1M0 [extracellular] + pmet_HMR_8941 [extracellular] -> Na+ [cytosol] + stearate [cytosol] | several | - | SLC27A4 | -
HMR_8942No1: (No1) | 4.62963e-05 prot_Q9Y2P4 [extracellular] + pmet_HMR_8942 [extracellular] -> eicosanoate [cytosol] + Na+ [cytosol] | several | - | SLC27A6 | -
HMR_8942No2: (No2) | 4.62963e-05 prot_Q6PCB7 [extracellular] + pmet_HMR_8942 [extracellular] -> eicosanoate [cytosol] + Na+ [cytosol] | several | - | SLC27A1 | -
HMR_8942No3: (No3) | 4.62963e-05 prot_Q5K4L6 [extracellular] + pmet_HMR_8942 [extracellular] -> eicosanoate [cytosol] + Na+ [cytosol] | several | - | SLC27A3 | -
HMR_8942No4: (No4) | 4.62963e-05 prot_Q6P1M0 [extracellular] + pmet_HMR_8942 [extracellular] -> eicosanoate [cytosol] + Na+ [cytosol] | several | - | SLC27A4 | -
HMR_8943No1: (No1) | 4.62963e-05 prot_Q9Y2P4 [extracellular] + pmet_HMR_8943 [extracellular] -> arachidonate [cytosol] + Na+ [cytosol] | several | - | SLC27A6 | -
HMR_8943No2: (No2) | 4.62963e-05 prot_Q6PCB7 [extracellular] + pmet_HMR_8943 [extracellular] -> arachidonate [cytosol] + Na+ [cytosol] | several | - | SLC27A1 | -
HMR_8943No3: (No3) | 4.62963e-05 prot_Q5K4L6 [extracellular] + pmet_HMR_8943 [extracellular] -> arachidonate [cytosol] + Na+ [cytosol] | several | - | SLC27A3 | -
HMR_8943No4: (No4) | 4.62963e-05 prot_Q6P1M0 [extracellular] + pmet_HMR_8943 [extracellular] -> arachidonate [cytosol] + Na+ [cytosol] | several | - | SLC27A4 | -
HMR_8944No1: (No1) | 4.62963e-05 prot_Q9Y2P4 [extracellular] + pmet_HMR_8944 [extracellular] -> adrenic acid [cytosol] + Na+ [cytosol] | several | - | SLC27A6 | -
HMR_8944No2: (No2) | 4.62963e-05 prot_Q6PCB7 [extracellular] + pmet_HMR_8944 [extracellular] -> adrenic acid [cytosol] + Na+ [cytosol] | several | - | SLC27A1 | -
HMR_8944No3: (No3) | 4.62963e-05 prot_Q5K4L6 [extracellular] + pmet_HMR_8944 [extracellular] -> adrenic acid [cytosol] + Na+ [cytosol] | several | - | SLC27A3 | -
HMR_8944No4: (No4) | 4.62963e-05 prot_Q6P1M0 [extracellular] + pmet_HMR_8944 [extracellular] -> adrenic acid [cytosol] + Na+ [cytosol] | several | - | SLC27A4 | -
HMR_8945No1: (No1) | 4.62963e-05 prot_Q9Y2P4 [extracellular] + pmet_HMR_8945 [extracellular] -> DHA [cytosol] + Na+ [cytosol] | several | - | SLC27A6 | -
HMR_8945No2: (No2) | 4.62963e-05 prot_Q6PCB7 [extracellular] + pmet_HMR_8945 [extracellular] -> DHA [cytosol] + Na+ [cytosol] | several | - | SLC27A1 | -
HMR_8945No3: (No3) | 4.62963e-05 prot_Q5K4L6 [extracellular] + pmet_HMR_8945 [extracellular] -> DHA [cytosol] + Na+ [cytosol] | several | - | SLC27A3 | -
HMR_8945No4: (No4) | 4.62963e-05 prot_Q6P1M0 [extracellular] + pmet_HMR_8945 [extracellular] -> DHA [cytosol] + Na+ [cytosol] | several | - | SLC27A4 | -
HMR_8946No1: (No1) | 4.62963e-05 prot_Q9Y2P4 [extracellular] + pmet_HMR_8946 [extracellular] -> lignocerate [cytosol] + Na+ [cytosol] | several | - | SLC27A6 | -
HMR_8946No2: (No2) | 4.62963e-05 prot_Q6PCB7 [extracellular] + pmet_HMR_8946 [extracellular] -> lignocerate [cytosol] + Na+ [cytosol] | several | - | SLC27A1 | -
HMR_8946No3: (No3) | 4.62963e-05 prot_Q5K4L6 [extracellular] + pmet_HMR_8946 [extracellular] -> lignocerate [cytosol] + Na+ [cytosol] | several | - | SLC27A3 | -
HMR_8946No4: (No4) | 4.62963e-05 prot_Q6P1M0 [extracellular] + pmet_HMR_8946 [extracellular] -> lignocerate [cytosol] + Na+ [cytosol] | several | - | SLC27A4 | -
HMR_8947No1: (No1) | 4.62963e-05 prot_Q9Y2P4 [extracellular] + pmet_HMR_8947 [extracellular] -> Na+ [cytosol] + nervonic acid [cytosol] | several | - | SLC27A6 | -
HMR_8947No2: (No2) | 4.62963e-05 prot_Q6PCB7 [extracellular] + pmet_HMR_8947 [extracellular] -> Na+ [cytosol] + nervonic acid [cytosol] | several | - | SLC27A1 | -
HMR_8947No3: (No3) | 4.62963e-05 prot_Q5K4L6 [extracellular] + pmet_HMR_8947 [extracellular] -> Na+ [cytosol] + nervonic acid [cytosol] | several | - | SLC27A3 | -
HMR_8947No4: (No4) | 4.62963e-05 prot_Q6P1M0 [extracellular] + pmet_HMR_8947 [extracellular] -> Na+ [cytosol] + nervonic acid [cytosol] | several | - | SLC27A4 | -
HMR_9196No1: (No1) | pmet_HMR_9196 [extracellular] + 3.85802e-09 prot_Q9BQS7 [extracellular] -> Fe3+ [cytosol] | several | - | HEPH | -
HMR_9196No2: (No2) | pmet_HMR_9196 [extracellular] + 3.85802e-09 prot_Q9NP59 [extracellular] -> Fe3+ [cytosol] | several | - | SLC40A1 | -
HMR_0158No1: (No1) | 1.85185e-05 prot_Q9NYP7 [extracellular] + pmet_HMR_0158 [mitochondria] -> butyryl-CoA [cytosol] + L-carnitine [mitochondria] | several | - | ELOVL5 | -
HMR_0158No2: (No2) | 1.85185e-05 prot_Q9NRZ5 [extracellular] + pmet_HMR_0158 [mitochondria] -> butyryl-CoA [cytosol] + L-carnitine [mitochondria] | several | - | AGPAT4 | -
HMR_0158No3: (No3) | 3.10945e-08 prot_Q9NST1 [extracellular] + pmet_HMR_0158 [mitochondria] -> butyryl-CoA [cytosol] + L-carnitine [mitochondria] | several | - | PNPLA3 | -
HMR_0158No4: (No4) | pmet_HMR_0158 [mitochondria] + 5.04134e-07 prot_Q16635 [extracellular] -> butyryl-CoA [cytosol] + L-carnitine [mitochondria] | several | - | TAFAZZIN | -
HMR_0158No5: (No5) | 0.000383894 prot_Q6P1A2 [extracellular] + pmet_HMR_0158 [mitochondria] -> butyryl-CoA [cytosol] + L-carnitine [mitochondria] | several | - | LPCAT3 | -
HMR_0158No6: (No6) | 1.85185e-05 prot_Q92604 [extracellular] + pmet_HMR_0158 [mitochondria] -> butyryl-CoA [cytosol] + L-carnitine [mitochondria] | several | - | LPGAT1 | -
HMR_0158No7: (No7) | 1.85185e-05 prot_Q96N66 [extracellular] + pmet_HMR_0158 [mitochondria] -> butyryl-CoA [cytosol] + L-carnitine [mitochondria] | several | - | MBOAT7 | -
HMR_0158No8: (No8) | 1.85185e-05 prot_Q5FWF5 [extracellular] + pmet_HMR_0158 [mitochondria] -> butyryl-CoA [cytosol] + L-carnitine [mitochondria] | several | - | ESCO1 | -
HMR_0158No9: (No9) | 1.85185e-05 prot_Q6ZWT7 [extracellular] + pmet_HMR_0158 [mitochondria] -> butyryl-CoA [cytosol] + L-carnitine [mitochondria] | several | - | MBOAT2 | -
HMR_0158No10: (No10) | 7.01459e-07 prot_P00533 [extracellular] + pmet_HMR_0158 [mitochondria] -> butyryl-CoA [cytosol] + L-carnitine [mitochondria] | several | - | EGFR | -
HMR_0158No11: (No11) | 5.04134e-07 prot_Q9NWU1 [extracellular] + pmet_HMR_0158 [mitochondria] -> butyryl-CoA [cytosol] + L-carnitine [mitochondria] | several | - | OXSM | -
HMR_0158No12: (No12) | 1.85185e-05 prot_Q9NRZ7 [extracellular] + pmet_HMR_0158 [mitochondria] -> butyryl-CoA [cytosol] + L-carnitine [mitochondria] | several | - | AGPAT3 | -
HMR_0158No13: (No13) | pmet_HMR_0158 [mitochondria] + 5.04134e-07 prot_O00400 [extracellular] -> butyryl-CoA [cytosol] + L-carnitine [mitochondria] | several | - | SLC33A1 | -
HMR_0158No14: (No14) | 1.85185e-05 prot_Q9H5J4 [extracellular] + pmet_HMR_0158 [mitochondria] -> butyryl-CoA [cytosol] + L-carnitine [mitochondria] | several | - | ELOVL6 | -
HMR_0158No15: (No15) | 1.85185e-05 prot_Q56NI9 [extracellular] + pmet_HMR_0158 [mitochondria] -> butyryl-CoA [cytosol] + L-carnitine [mitochondria] | several | - | ESCO2 | -
HMR_0158No16: (No16) | 0.000383894 prot_Q643R3 [extracellular] + pmet_HMR_0158 [mitochondria] -> butyryl-CoA [cytosol] + L-carnitine [mitochondria] | several | - | LPCAT4 | -
HMR_0158No17: (No17) | 2.09657e-06 prot_O43820 [extracellular] + pmet_HMR_0158 [mitochondria] -> butyryl-CoA [cytosol] + L-carnitine [mitochondria] | several | - | HYAL3 | -
HMR_0158No18: (No18) | 1.85185e-05 prot_Q9NXB9 [extracellular] + pmet_HMR_0158 [mitochondria] -> butyryl-CoA [cytosol] + L-carnitine [mitochondria] | several | - | ELOVL2 | -
HMR_4843No1: (No1) | 5.24109e-06 prot_P30838 [extracellular] + pmet_HMR_4843 [cytosol] -> GDP [mitochondria] + GTP [cytosol] | several | - | ALDH3A1 | -
HMR_4843No2: (No2) | 5.24109e-06 prot_P48448 [extracellular] + pmet_HMR_4843 [cytosol] -> GDP [mitochondria] + GTP [cytosol] | several | - | ALDH3B2 | -
HMR_4843No3: (No3) | 5.24109e-06 prot_P47895 [extracellular] + pmet_HMR_4843 [cytosol] -> GDP [mitochondria] + GTP [cytosol] | several | - | ALDH1A3 | -
HMR_3008No1: (No1) | 2.80584e-05 prot_P51553 [extracellular] + pmet_HMR_3008 [cytosol] -> ADP [cytosol] + Pi [cytosol] + propanoyl-CoA [peroxisome] | several | - | IDH3G | -
HMR_3008No2: (No2) | 2.80584e-05 prot_Q76G19 [extracellular] + pmet_HMR_3008 [cytosol] -> ADP [cytosol] + Pi [cytosol] + propanoyl-CoA [peroxisome] | several | - | PDZD4 | -
HMR_3008No3: (No3) | 2.80584e-05 prot_P33897 [extracellular] + pmet_HMR_3008 [cytosol] -> ADP [cytosol] + Pi [cytosol] + propanoyl-CoA [peroxisome] | several | - | ABCD1 | -
HMR_3008No4: (No4) | 2.80584e-05 prot_P48029 [extracellular] + pmet_HMR_3008 [cytosol] -> ADP [cytosol] + Pi [cytosol] + propanoyl-CoA [peroxisome] | several | - | SLC6A8 | -
HMR_3008No5: (No5) | 2.80584e-05 prot_Q6P2M8 [extracellular] + pmet_HMR_3008 [cytosol] -> ADP [cytosol] + Pi [cytosol] + propanoyl-CoA [peroxisome] | several | - | PNCK | -
HMR_3008No6: (No6) | 1.07666e-06 prot_Q99956 [extracellular] + pmet_HMR_3008 [cytosol] -> ADP [cytosol] + Pi [cytosol] + propanoyl-CoA [peroxisome] | several | - | DUSP9 | -
HMR_3008No7: (No7) | 2.80584e-05 prot_P51571 [extracellular] + pmet_HMR_3008 [cytosol] -> ADP [cytosol] + Pi [cytosol] + propanoyl-CoA [peroxisome] | several | - | SSR4 | -
HMR_3008No8: (No8) | 1.73611 prot_Q9UPE1 [extracellular] + pmet_HMR_3008 [cytosol] -> ADP [cytosol] + Pi [cytosol] + propanoyl-CoA [peroxisome] | several | - | SRPK3 | -
HMR_3008No9: (No9) | 2.80584e-05 prot_P51572 [extracellular] + pmet_HMR_3008 [cytosol] -> ADP [cytosol] + Pi [cytosol] + propanoyl-CoA [peroxisome] | several | - | BCAP31 | -
HMR_3008No10: (No10) | 2.80584e-05 prot_Q9ULL4 [extracellular] + pmet_HMR_3008 [cytosol] -> ADP [cytosol] + Pi [cytosol] + propanoyl-CoA [peroxisome] | several | - | PLXNB3 | -
HMR_3008No11: (No11) | 2.80584e-05 prot_P32004 [extracellular] + pmet_HMR_3008 [cytosol] -> ADP [cytosol] + Pi [cytosol] + propanoyl-CoA [peroxisome] | several | - | L1CAM | -
HMR_3011No1: (No1) | 2.80584e-05 prot_P51553 [extracellular] + pmet_HMR_3011 [cytosol] -> ADP [cytosol] + palmitoyl-CoA [peroxisome] + Pi [cytosol] | several | - | IDH3G | -
HMR_3011No2: (No2) | 2.80584e-05 prot_Q76G19 [extracellular] + pmet_HMR_3011 [cytosol] -> ADP [cytosol] + palmitoyl-CoA [peroxisome] + Pi [cytosol] | several | - | PDZD4 | -
HMR_3011No3: (No3) | 2.80584e-05 prot_P33897 [extracellular] + pmet_HMR_3011 [cytosol] -> ADP [cytosol] + palmitoyl-CoA [peroxisome] + Pi [cytosol] | several | - | ABCD1 | -
HMR_3011No4: (No4) | 2.80584e-05 prot_P48029 [extracellular] + pmet_HMR_3011 [cytosol] -> ADP [cytosol] + palmitoyl-CoA [peroxisome] + Pi [cytosol] | several | - | SLC6A8 | -
HMR_3011No5: (No5) | 2.80584e-05 prot_Q6P2M8 [extracellular] + pmet_HMR_3011 [cytosol] -> ADP [cytosol] + palmitoyl-CoA [peroxisome] + Pi [cytosol] | several | - | PNCK | -
HMR_3011No6: (No6) | 1.07666e-06 prot_Q99956 [extracellular] + pmet_HMR_3011 [cytosol] -> ADP [cytosol] + palmitoyl-CoA [peroxisome] + Pi [cytosol] | several | - | DUSP9 | -
HMR_3011No7: (No7) | 2.80584e-05 prot_P51571 [extracellular] + pmet_HMR_3011 [cytosol] -> ADP [cytosol] + palmitoyl-CoA [peroxisome] + Pi [cytosol] | several | - | SSR4 | -
HMR_3011No8: (No8) | 1.73611 prot_Q9UPE1 [extracellular] + pmet_HMR_3011 [cytosol] -> ADP [cytosol] + palmitoyl-CoA [peroxisome] + Pi [cytosol] | several | - | SRPK3 | -
HMR_3011No9: (No9) | 2.80584e-05 prot_P51572 [extracellular] + pmet_HMR_3011 [cytosol] -> ADP [cytosol] + palmitoyl-CoA [peroxisome] + Pi [cytosol] | several | - | BCAP31 | -
HMR_3011No10: (No10) | 2.80584e-05 prot_Q9ULL4 [extracellular] + pmet_HMR_3011 [cytosol] -> ADP [cytosol] + palmitoyl-CoA [peroxisome] + Pi [cytosol] | several | - | PLXNB3 | -
HMR_3011No11: (No11) | 2.80584e-05 prot_P32004 [extracellular] + pmet_HMR_3011 [cytosol] -> ADP [cytosol] + palmitoyl-CoA [peroxisome] + Pi [cytosol] | several | - | L1CAM | -
HMR_3013No1: (No1) | 2.80584e-05 prot_P51553 [extracellular] + pmet_HMR_3013 [cytosol] -> ADP [cytosol] + linoleoyl-CoA [peroxisome] + Pi [cytosol] | several | - | IDH3G | -
HMR_3013No2: (No2) | 2.80584e-05 prot_Q76G19 [extracellular] + pmet_HMR_3013 [cytosol] -> ADP [cytosol] + linoleoyl-CoA [peroxisome] + Pi [cytosol] | several | - | PDZD4 | -
HMR_3013No3: (No3) | 2.80584e-05 prot_P33897 [extracellular] + pmet_HMR_3013 [cytosol] -> ADP [cytosol] + linoleoyl-CoA [peroxisome] + Pi [cytosol] | several | - | ABCD1 | -
HMR_3013No4: (No4) | 2.80584e-05 prot_P48029 [extracellular] + pmet_HMR_3013 [cytosol] -> ADP [cytosol] + linoleoyl-CoA [peroxisome] + Pi [cytosol] | several | - | SLC6A8 | -
HMR_3013No5: (No5) | 2.80584e-05 prot_Q6P2M8 [extracellular] + pmet_HMR_3013 [cytosol] -> ADP [cytosol] + linoleoyl-CoA [peroxisome] + Pi [cytosol] | several | - | PNCK | -
HMR_3013No6: (No6) | 1.07666e-06 prot_Q99956 [extracellular] + pmet_HMR_3013 [cytosol] -> ADP [cytosol] + linoleoyl-CoA [peroxisome] + Pi [cytosol] | several | - | DUSP9 | -
HMR_3013No7: (No7) | 2.80584e-05 prot_P51571 [extracellular] + pmet_HMR_3013 [cytosol] -> ADP [cytosol] + linoleoyl-CoA [peroxisome] + Pi [cytosol] | several | - | SSR4 | -
HMR_3013No8: (No8) | 1.73611 prot_Q9UPE1 [extracellular] + pmet_HMR_3013 [cytosol] -> ADP [cytosol] + linoleoyl-CoA [peroxisome] + Pi [cytosol] | several | - | SRPK3 | -
HMR_3013No9: (No9) | 2.80584e-05 prot_P51572 [extracellular] + pmet_HMR_3013 [cytosol] -> ADP [cytosol] + linoleoyl-CoA [peroxisome] + Pi [cytosol] | several | - | BCAP31 | -
HMR_3013No10: (No10) | 2.80584e-05 prot_Q9ULL4 [extracellular] + pmet_HMR_3013 [cytosol] -> ADP [cytosol] + linoleoyl-CoA [peroxisome] + Pi [cytosol] | several | - | PLXNB3 | -
HMR_3013No11: (No11) | 2.80584e-05 prot_P32004 [extracellular] + pmet_HMR_3013 [cytosol] -> ADP [cytosol] + linoleoyl-CoA [peroxisome] + Pi [cytosol] | several | - | L1CAM | -
HMR_3014No1: (No1) | 2.80584e-05 prot_P51553 [extracellular] + pmet_HMR_3014 [cytosol] -> ADP [cytosol] + arachidonyl-CoA [peroxisome] + Pi [cytosol] | several | - | IDH3G | -
HMR_3014No2: (No2) | 2.80584e-05 prot_Q76G19 [extracellular] + pmet_HMR_3014 [cytosol] -> ADP [cytosol] + arachidonyl-CoA [peroxisome] + Pi [cytosol] | several | - | PDZD4 | -
HMR_3014No3: (No3) | 2.80584e-05 prot_P33897 [extracellular] + pmet_HMR_3014 [cytosol] -> ADP [cytosol] + arachidonyl-CoA [peroxisome] + Pi [cytosol] | several | - | ABCD1 | -
HMR_3014No4: (No4) | 2.80584e-05 prot_P48029 [extracellular] + pmet_HMR_3014 [cytosol] -> ADP [cytosol] + arachidonyl-CoA [peroxisome] + Pi [cytosol] | several | - | SLC6A8 | -
HMR_3014No5: (No5) | 2.80584e-05 prot_Q6P2M8 [extracellular] + pmet_HMR_3014 [cytosol] -> ADP [cytosol] + arachidonyl-CoA [peroxisome] + Pi [cytosol] | several | - | PNCK | -
HMR_3014No6: (No6) | 1.07666e-06 prot_Q99956 [extracellular] + pmet_HMR_3014 [cytosol] -> ADP [cytosol] + arachidonyl-CoA [peroxisome] + Pi [cytosol] | several | - | DUSP9 | -
HMR_3014No7: (No7) | 2.80584e-05 prot_P51571 [extracellular] + pmet_HMR_3014 [cytosol] -> ADP [cytosol] + arachidonyl-CoA [peroxisome] + Pi [cytosol] | several | - | SSR4 | -
HMR_3014No8: (No8) | 1.73611 prot_Q9UPE1 [extracellular] + pmet_HMR_3014 [cytosol] -> ADP [cytosol] + arachidonyl-CoA [peroxisome] + Pi [cytosol] | several | - | SRPK3 | -
HMR_3014No9: (No9) | 2.80584e-05 prot_P51572 [extracellular] + pmet_HMR_3014 [cytosol] -> ADP [cytosol] + arachidonyl-CoA [peroxisome] + Pi [cytosol] | several | - | BCAP31 | -
HMR_3014No10: (No10) | 2.80584e-05 prot_Q9ULL4 [extracellular] + pmet_HMR_3014 [cytosol] -> ADP [cytosol] + arachidonyl-CoA [peroxisome] + Pi [cytosol] | several | - | PLXNB3 | -
HMR_3014No11: (No11) | 2.80584e-05 prot_P32004 [extracellular] + pmet_HMR_3014 [cytosol] -> ADP [cytosol] + arachidonyl-CoA [peroxisome] + Pi [cytosol] | several | - | L1CAM | -
HMR_3017No1: (No1) | 2.80584e-05 prot_P51553 [extracellular] + pmet_HMR_3017 [cytosol] -> (13Z)-eicosenoyl-CoA [peroxisome] + ADP [cytosol] + Pi [cytosol] | several | - | IDH3G | -
HMR_3017No2: (No2) | 2.80584e-05 prot_Q76G19 [extracellular] + pmet_HMR_3017 [cytosol] -> (13Z)-eicosenoyl-CoA [peroxisome] + ADP [cytosol] + Pi [cytosol] | several | - | PDZD4 | -
HMR_3017No3: (No3) | 2.80584e-05 prot_P33897 [extracellular] + pmet_HMR_3017 [cytosol] -> (13Z)-eicosenoyl-CoA [peroxisome] + ADP [cytosol] + Pi [cytosol] | several | - | ABCD1 | -
HMR_3017No4: (No4) | 2.80584e-05 prot_P48029 [extracellular] + pmet_HMR_3017 [cytosol] -> (13Z)-eicosenoyl-CoA [peroxisome] + ADP [cytosol] + Pi [cytosol] | several | - | SLC6A8 | -
HMR_3017No5: (No5) | 2.80584e-05 prot_Q6P2M8 [extracellular] + pmet_HMR_3017 [cytosol] -> (13Z)-eicosenoyl-CoA [peroxisome] + ADP [cytosol] + Pi [cytosol] | several | - | PNCK | -
HMR_3017No6: (No6) | 1.07666e-06 prot_Q99956 [extracellular] + pmet_HMR_3017 [cytosol] -> (13Z)-eicosenoyl-CoA [peroxisome] + ADP [cytosol] + Pi [cytosol] | several | - | DUSP9 | -
HMR_3017No7: (No7) | 2.80584e-05 prot_P51571 [extracellular] + pmet_HMR_3017 [cytosol] -> (13Z)-eicosenoyl-CoA [peroxisome] + ADP [cytosol] + Pi [cytosol] | several | - | SSR4 | -
HMR_3017No8: (No8) | 1.73611 prot_Q9UPE1 [extracellular] + pmet_HMR_3017 [cytosol] -> (13Z)-eicosenoyl-CoA [peroxisome] + ADP [cytosol] + Pi [cytosol] | several | - | SRPK3 | -
HMR_3017No9: (No9) | 2.80584e-05 prot_P51572 [extracellular] + pmet_HMR_3017 [cytosol] -> (13Z)-eicosenoyl-CoA [peroxisome] + ADP [cytosol] + Pi [cytosol] | several | - | BCAP31 | -
HMR_3017No10: (No10) | 2.80584e-05 prot_Q9ULL4 [extracellular] + pmet_HMR_3017 [cytosol] -> (13Z)-eicosenoyl-CoA [peroxisome] + ADP [cytosol] + Pi [cytosol] | several | - | PLXNB3 | -
HMR_3017No11: (No11) | 2.80584e-05 prot_P32004 [extracellular] + pmet_HMR_3017 [cytosol] -> (13Z)-eicosenoyl-CoA [peroxisome] + ADP [cytosol] + Pi [cytosol] | several | - | L1CAM | -
HMR_2585No1: (No1) | 5.26593e-08 prot_P35354 [extracellular] + pmet_HMR_2585 [cytosol] -> (18R)-HEPE [cytosol] + H2O [cytosol] + NADP+ [cytosol] | several | - | PTGS2 | -
HMR_2585No2: (No2) | 5.26593e-08 prot_P23219 [extracellular] + pmet_HMR_2585 [cytosol] -> (18R)-HEPE [cytosol] + H2O [cytosol] + NADP+ [cytosol] | several | - | PTGS1 | -
HMR_7796No1: (No1) | pmet_HMR_7796 [cytosol] + 7.01459e-10 prot_Q12769 [extracellular] -> UTP [nucleus] | several | - | NUP160 | -
HMR_7796No2: (No2) | pmet_HMR_7796 [cytosol] + 7.01459e-10 prot_Q8WUM0 [extracellular] -> UTP [nucleus] | several | - | NUP133 | -
HMR_7796No3: (No3) | pmet_HMR_7796 [cytosol] + 7.01459e-10 prot_Q8NFH4 [extracellular] -> UTP [nucleus] | several | - | NUP37 | -
HMR_7796No4: (No4) | pmet_HMR_7796 [cytosol] + 7.01459e-10 prot_Q9UKX7 [extracellular] -> UTP [nucleus] | several | - | NUP50 | -
HMR_7796No5: (No5) | pmet_HMR_7796 [cytosol] + 7.01459e-10 prot_Q5SRE5 [extracellular] -> UTP [nucleus] | several | - | NUP188 | -
HMR_7796No6: (No6) | pmet_HMR_7796 [cytosol] + 7.01459e-10 prot_Q8N1F7 [extracellular] -> UTP [nucleus] | several | - | NUP93 | -
HMR_7796No7: (No7) | pmet_HMR_7796 [cytosol] + 7.01459e-10 prot_Q99567 [extracellular] -> UTP [nucleus] | several | - | NUP88 | -
HMR_7796No8: (No8) | pmet_HMR_7796 [cytosol] + 7.01459e-10 prot_P52948 [extracellular] -> UTP [nucleus] | several | - | NUP98 | -
HMR_7796No9: (No9) | pmet_HMR_7796 [cytosol] + 7.01459e-10 prot_P57740 [extracellular] -> UTP [nucleus] | several | - | NUP107 | -
HMR_7796No10: (No10) | pmet_HMR_7796 [cytosol] + 7.01459e-10 prot_O75694 [extracellular] -> UTP [nucleus] | several | - | NUP155 | -
HMR_7796No11: (No11) | pmet_HMR_7796 [cytosol] + 7.01459e-10 prot_Q8NFH3 [extracellular] -> UTP [nucleus] | several | - | NUP43 | -
HMR_7796No12: (No12) | pmet_HMR_7796 [cytosol] + 7.01459e-10 prot_P49790 [extracellular] -> UTP [nucleus] | several | - | NUP153 | -
HMR_7796No13: (No13) | pmet_HMR_7796 [cytosol] + 7.01459e-10 prot_Q9BW27 [extracellular] -> UTP [nucleus] | several | - | NUP85 | -
HMR_7796No14: (No14) | pmet_HMR_7796 [cytosol] + 7.01459e-10 prot_P35658 [extracellular] -> UTP [nucleus] | several | - | NUP214 | -
HMR_7796No15: (No15) | pmet_HMR_7796 [cytosol] + 7.01459e-10 prot_Q8TEM1 [extracellular] -> UTP [nucleus] | several | - | NUP210 | -
HMR_7796No16: (No16) | pmet_HMR_7796 [cytosol] + 7.01459e-10 prot_O15504 [extracellular] -> UTP [nucleus] | several | - | NUP42 | -
HMR_7796No17: (No17) | pmet_HMR_7796 [cytosol] + 7.01459e-10 prot_Q7Z3B4 [extracellular] -> UTP [nucleus] | several | - | NUP54 | -
HMR_7796No18: (No18) | pmet_HMR_7796 [cytosol] + 7.01459e-10 prot_Q9BVL2 [extracellular] -> UTP [nucleus] | several | - | NUP58 | -
HMR_7796No19: (No19) | pmet_HMR_7796 [cytosol] + 7.01459e-10 prot_Q5VU65 [extracellular] -> UTP [nucleus] | several | - | NUP210L | -
HMR_7796No20: (No20) | pmet_HMR_7796 [cytosol] + 1.4245e-05 prot_P49792 [extracellular] -> UTP [nucleus] | several | - | RANBP2 | -
HMR_7796No21: (No21) | pmet_HMR_7796 [cytosol] + 7.01459e-10 prot_Q92621 [extracellular] -> UTP [nucleus] | several | - | NUP205 | -
HMR_7796No22: (No22) | pmet_HMR_7796 [cytosol] + 7.01459e-10 prot_Q8NFH5 [extracellular] -> UTP [nucleus] | several | - | NUP35 | -
HMR_7796No23: (No23) | pmet_HMR_7796 [cytosol] + 7.01459e-10 prot_Q9H1M0 [extracellular] -> UTP [nucleus] | several | - | NUP62CL | -
HMR_7796No24: (No24) | pmet_HMR_7796 [cytosol] + 7.01459e-10 prot_P37198 [extracellular] -> UTP [nucleus] | several | - | NUP62 | -
HMR_0664No1: (No1) | 4.2735e-08 prot_Q9Y4D2 [extracellular] + pmet_HMR_0664 [cytosol] -> TAG-LD pool [endoplasmic reticulum] | several | - | DAGLA | -
HMR_0664No2: (No2) | 4.2735e-08 prot_Q8NCG7 [extracellular] + pmet_HMR_0664 [cytosol] -> TAG-LD pool [endoplasmic reticulum] | several | - | DAGLB | -
HMR_0730No1: (No1) | pmet_HMR_0730 [cytosol] + 1.63399e-06 prot_Q9P0L0 [extracellular] -> ceramide pool [endoplasmic reticulum] | several | - | VAPA | -
HMR_0730No2: (No2) | 1.63399e-06 prot_Q9Y5P4 [extracellular] + pmet_HMR_0730 [cytosol] -> ceramide pool [endoplasmic reticulum] | several | - | CERT1 | -
HMR_0730No3: (No3) | pmet_HMR_0730 [cytosol] + 1.63399e-06 prot_O95292 [extracellular] -> ceramide pool [endoplasmic reticulum] | several | - | VAPB | -
HMR_0730No4: (No4) | 0.000326797 prot_P78368 [extracellular] + pmet_HMR_0730 [cytosol] -> ceramide pool [endoplasmic reticulum] | several | - | CSNK1G2 | -
HMR_0730No5: (No5) | pmet_HMR_0730 [cytosol] + 1.63399e-06 prot_Q5SGD2 [extracellular] -> ceramide pool [endoplasmic reticulum] | several | - | PPM1L | -
HMR_0730No6: (No6) | 2.80584e-05 prot_Q15139 [extracellular] + pmet_HMR_0730 [cytosol] -> ceramide pool [endoplasmic reticulum] | several | - | PRKD1 | -
HMR_1392No1: (No1) | 5.26593e-08 prot_P35354 [extracellular] + pmet_HMR_1392 [cytosol] -> H2O [endoplasmic reticulum] + prostaglandin H1 [cytosol] | several | - | PTGS2 | -
HMR_1392No2: (No2) | 5.26593e-08 prot_P23219 [extracellular] + pmet_HMR_1392 [cytosol] -> H2O [endoplasmic reticulum] + prostaglandin H1 [cytosol] | several | - | PTGS1 | -
13DAMPPOXNo1: 1, 3-Diaminopropane:Oxygen Oxidoreductase (Deaminating) (No1) | 9.50643e-09 prot_P19801 [extracellular] + pmet_13DAMPPOX [cytosol] -> 3-amino-propanal [cytosol] + H2O2 [cytosol] + NH4+ [cytosol] | several | - | AOC1 | -
13DAMPPOXNo2: 1, 3-Diaminopropane:Oxygen Oxidoreductase (Deaminating) (No2) | 2.52525e-06 prot_Q16853 [extracellular] + pmet_13DAMPPOX [cytosol] -> 3-amino-propanal [cytosol] + H2O2 [cytosol] + NH4+ [cytosol] | several | - | AOC3 | -
13DAMPPOXNo3: 1, 3-Diaminopropane:Oxygen Oxidoreductase (Deaminating) (No3) | 2.52525e-06 prot_O75106 [extracellular] + pmet_13DAMPPOX [cytosol] -> 3-amino-propanal [cytosol] + H2O2 [cytosol] + NH4+ [cytosol] | several | - | AOC2 | -
AGPAT1No1: 1-Acylglycerol-3-Phosphate O-Acyltransferase 1 (No1) | 1.41723e-07 prot_Q9NRZ5 [extracellular] + pmet_AGPAT1 [cytosol] -> CoA [cytosol] + phosphatidate-LD-TAG pool [cytosol] | several | - | AGPAT4 | -
AGPAT1No2: 1-Acylglycerol-3-Phosphate O-Acyltransferase 1 (No2) | 1.41723e-07 prot_Q6ZWT7 [extracellular] + pmet_AGPAT1 [cytosol] -> CoA [cytosol] + phosphatidate-LD-TAG pool [cytosol] | several | - | MBOAT2 | -
AGPAT1No3: 1-Acylglycerol-3-Phosphate O-Acyltransferase 1 (No3) | 1.41723e-07 prot_Q9NUQ2 [extracellular] + pmet_AGPAT1 [cytosol] -> CoA [cytosol] + phosphatidate-LD-TAG pool [cytosol] | several | - | AGPAT5 | -
AGPAT1No4: 1-Acylglycerol-3-Phosphate O-Acyltransferase 1 (No4) | 0.0030259 prot_Q86UL3 [extracellular] + pmet_AGPAT1 [cytosol] -> CoA [cytosol] + phosphatidate-LD-TAG pool [cytosol] | several | - | GPAT4 | -